Vitamin B2 metabolism in Enterococcus faecalis 599
Subsystem of AGORA2 Enterococcus faecalis 599, a genome-scale metabolic model of Enterococcus faecalis 599, version 2.01. It holds 8 reactions and 15 genes.

1. diaminohydroxyphosphoribosylaminopyrimidine deaminase, EC 3.5.4.26
   2,5-Diamino-6-hydroxy-4-(5-phosphoribosylamino)-pyrimidine + H2O + H+ -> 5-Amino-6-(5-phosphoribosylamino)uracil + Ammonium  (cytosol)
   Genes: WP_002378547.1
   MetaNetX MNXR82287

2. Ferroxidase, EC 1.16.3.1
   4 Fe2+ + 4 H+ + O2 -> 4 Fe3+ + 2 H2O  (cytosol)
   Genes: HMPREF1327_RS15840
   MetaNetX MNXR2250

3. GTP diphosphokinase, EC 2.7.6.5
   ATP + GTP -> AMP + Guanosine 3-diphosphate 5-triphosphate + H+  (cytosol)
   Genes: HMPREF1327_RS12725 or (WP_002381475.1 or WP_002357079.1 or WP_002356482.1 or HMPREF1327_RS09440)
   MetaNetX MNXR69192

4. 5-Nucleotidase (dTMP), EC 3.1.3.35, 3.1.3.5, 3.1.3.89
   H2O + NMN -> phosphate + N-Ribosylnicotinamide  (cytosol)
   Genes: WP_002415222.1 or WP_002392521.1 or HMPREF1327_RS07050
   MetaNetX MNXR15016

5. pyrimidine phosphatase, EC 3.1.3.-
   5-Amino-6-(5-phosphoribitylamino)uracil + H2O -> 4-(1-D-Ribitylamino)-5-aminouracil + phosphate  (cytosol)
   Genes: 1134784.3.2919.peg
   MetaNetX MNXR4352

6. Riboflavin Kinase, EC 2.7.1.26
   ATP + Riboflavin -> ADP + FMN + H+  (cytosol)
   Genes: 1134784.3.2298_17_19.peg
   KEGG R00549; MetaNetX MNXR103429

7. FMN Adenylyltransferase, EC 2.7.7.2
   ATP + FMN + H+ -> FAD + Diphosphate  (cytosol)
   Genes: 1134784.3.2298_17_19.peg
   Rhea 17240; KEGG R00161; MetaNetX MNXR95501

8. FMN reductase, EC 1.5.1.29
   FMN + H+ + NADH -> Reduced FMN + NAD+  (cytosol)
   Genes: WP_002357432.1 or WP_002360528.1 or WP_002363762.1
   MetaNetX MNXR69003

Genes: WP_002378547.1, HMPREF1327_RS15840, 1134784.3.2298_17_19.peg, WP_002357432.1, WP_002360528.1, WP_002363762.1, HMPREF1327_RS12725, WP_002381475.1, WP_002357079.1, WP_002356482.1, HMPREF1327_RS09440, WP_002415222.1, WP_002392521.1, HMPREF1327_RS07050, 1134784.3.2919.peg